One subsystem of AGORA2 Salmonella enterica subsp enterica serovar Weltevreden str 2007 60 3289 1, a genome-scale metabolic model of Salmonella enterica subsp enterica serovar Weltevreden str 2007 60 3289 1, version 2.01: 11 reactions and 2 genes.

reaction | equation | compartment | EC | gene rule | PMID
5-aminosalicylic acid acetylation | 5-Aminosalicylic Acid (Mesalamine) + Acetyl-CoA → N-Acetyl-5-Aminosalicylic Acid + CoA | cytosol | - | 936157.3.1676_48.peg | -
Chloramphenicol Microbiota nitroreduction, periplasmatic | Chloramphenicol [periplasm] + H+ [cytosol] + NADPH [cytosol] ⇌ H2O [cytosol] + NADP+ [cytosol] + Nitrosochloramphenicol [periplasm] | several | - | - | -
Cytochrome Cbb3 oxidase (Ubiquinol), periplasmatic | 4 H+ [cytosol] + 0.5 O2 [cytosol] + Ubiquinol-8 [cytosol] → H2O [cytosol] + 4 H+ [periplasm] + Ubiquinone-8 [cytosol] | several | - | - | -
Clonazepam Microbiota nitroreduction, periplasmatic | Clonazepam [periplasm] + 3 H+ [cytosol] + 3 NADPH [cytosol] ⇌ 7-Aminoclonazepam [periplasm] + 2 H2O [cytosol] + 3 NADP+ [cytosol] | several | - | - | -
Cytosine Deaminase (5-Fluorocytosine) | 5-Fluorocytosine + H2O + H+ → 5-Fluorouracil + Ammonium | cytosol | - | 936157.3.3537.peg | -
H+/K+ Gastric/Non-Gastric P-ATPase And ABC ATPase, periplasmatic | ATP [cytosol] + H2O [cytosol] + potassium [periplasm] → ADP [cytosol] + H+ [periplasm] + potassium [cytosol] + phosphate [cytosol] | several | 3.6.3.10, 3.6.3.12 | - | -
5-aminosalicylic acid acetylation | Acetyl-CoA + Isoniazid ⇌ N-Acetylisoniazid + CoA | cytosol | - | 936157.3.1676_48.peg | -
Nitrazepam Microbiota nitroreduction, periplasmatic | 3 H+ [periplasm] + 3 NADPH [cytosol] + Nitrazepam, Benzalin, Neozepam [periplasm] ⇌ 7-Amino Nitrozepam [periplasm] + 2 H2O [periplasm] + 3 NADP+ [cytosol] | several | - | - | -
Selenate reductase (2-demethylmenaquinone), periplasmatic | 2-Demethylmenaquinol 8 [cytosol] + selenate [periplasm] → 2-Demethylmenaquinone 8 [cytosol] + H2O [periplasm] + selenite [periplasm] | several | - | - | -
Selenate reductase (Menaquinol), periplasmatic | Menaquinol 8 [cytosol] + selenate [periplasm] → H2O [periplasm] + Menaquinone 8 [cytosol] + selenite [periplasm] | several | - | - | -
NAD(P) transhydrogenase, periplasmatic | 2 H+ [periplasm] + NADH [cytosol] + NADP+ [cytosol] → 2 H+ [cytosol] + NAD+ [cytosol] + NADPH [cytosol] | several | 1.6.1.1 | - | -

Subsystem: Drug metabolism